One subsystem of Halo_GEM_v2 (Halo-GEM), a genome-scale metabolic model of an organism that the file does not name: 3 reactions and 5 genes.

reaction | equation | compartment | EC | gene rule | PMID
4-methyl-2-oxopentanoate dehydrogenase | 4-Methyl-2-oxopentanoate + CoA + NAD+ -> CO2 + isovaleryl-CoA + NADH | cytosol | 1.2.1.25 | TD01GL001060 or TD01GL000554 | -
isovaleryl-CoA dehydrogenase;isovaleryl-CoA:FAD oxidoreductase | ETF-Oxidized + isovaleryl-CoA + H+ -> 3-methylcrotonyl-CoA + ETF-Reduced | cytosol | 1.3.8.4 | TD01GL002202 | -
3-methylcrotonyl-CoA carboxylase | 3-methylcrotonyl-CoA + ATP + hydrogencarbonate -> ADP + H+ + phosphate + 3-methylglutaconyl-CoA | cytosol | 6.4.1.4 | TD01GL002205 or TD01GL002203 | -

Genes: TD01GL002205, TD01GL002203, TD01GL002202, TD01GL001060, TD01GL000554

Subsystem: L-leucine degradation I